GCA_000742135.1 (dienerlab/2026_strain_course): D-galacturonate degradation I
Organism: an organism or community that the file does not name
11 reactions and 11 genes.

1. D-glucuronate aldose-ketose-isomerase (rxn01080_c0), EC 5.3.1.12
   Glucuronate <-> D-Fructuronate  (cytosol)
   Genes: KN046818_1_3038

2. D-glucuronate aldose-ketose-isomerase (rxn15213_c0), EC 5.3.1.12
   beta-D-Glucuronic acid <-> D-Fructuronate  (cytosol)
   Genes: KN046818_1_3038

3. D-altronate hydro-lyase (2-dehydro-3-deoxy-D-gluconate-forming) (rxn01122_c0), EC 4.2.1.7
   D-Altronate -> H2O + 2-keto-3-deoxygluconate  (cytosol)
   Genes: KN046818_1_3017 or KN046818_1_3039

4. ATP:2-dehydro-3-deoxy-D-gluconate 6-phosphotransferase (rxn01123_c0), EC 2.7.1.178, 2.7.1.45
   ATP + 2-keto-3-deoxygluconate -> H+ + ADP + 2-Keto-3-deoxy-6-phosphogluconate  (cytosol)
   Genes: KN046818_1_4370 or KN046818_1_4407

5. 2-dehydro-3-deoxy-D-gluconate-6-phosphate D-glyceraldehyde-3-phosphate-lyase (rxn03884_c0), EC 4.1.2.55, 4.1.2.14
   2-Keto-3-deoxy-6-phosphogluconate <-> Pyruvate + Glyceraldehyde3-phosphate  (cytosol)
   Genes: KN046818_1_114 or KN046818_1_2735

6. 2-dehydro-3-deoxy-D-galactonate-6-phosphate D-glyceraldehyde-3-phosphate-lyase (pyruvate-forming) (rxn00783_c0), EC 4.1.2.55, 4.1.2.14
   2-Dehydro-3-deoxy-D-galactonate 6-phosphate <-> Pyruvate + Glyceraldehyde3-phosphate  (cytosol)
   Genes: KN046818_1_114 or KN046818_1_2735

7. D-4-Hydroxy-2-oxoglutarate glyoxylate-lyase (rxn15044_c0), EC 4.1.1.112
   (2R)-2-hydroxy-4-oxopentanedioate <-> Pyruvate + Glyoxalate  (cytosol)
   Genes: KN046818_1_114 or KN046818_1_2735 or KN046818_1_4551 or KN046818_1_487 or KN046818_1_488

8. ATP:2-dehydro-3-deoxy-D-gluconate 6-phosphotransferase (rxn15220_c0), EC 2.7.1.178, 2.7.1.45
   ATP + 2-keto-3-deoxygluconate -> H+ + ADP + 2-Dehydro-3-deoxy-D-galactonate 6-phosphate  (cytosol)
   Genes: KN046818_1_4370 or KN046818_1_4407

9. D-Galacturonate aldose-ketose-isomerase (rxn01457_c0), EC 5.3.1.12
   D-Galacturonate <-> D-Tagaturonate  (cytosol)
   Genes: KN046818_1_3038

10. D-Altronate:NAD+ 3-oxidoreductase (rxn01857_c0), EC 1.1.1.58
   NAD + D-Altronate <-> H+ + NADH + D-Tagaturonate  (cytosol)
   Genes: KN046818_1_2094

11. D-Galacturonate aldose-ketose-isomerase (rxn15293_c0), EC 5.3.1.12
   galacturonate <-> D-Tagaturonate  (cytosol)
   Genes: KN046818_1_3038